One subsystem of KBase model GCF_000194605.1, a genome-scale metabolic model of Fluviicola taffensis DSM 16823: 15 reactions and 11 genes.
The model file names no subsystems; reactions are grouped by the subsystem or pathway that their identifiers have in BiGG, VMH, KEGG or MetaCyc, so a group may be only a fragment of its pathway.

- NADPH + H+ + 1-Hydroxy-2-methyl-2-butenyl 4-diphosphate => H2O + NADP + DMAPP in the cytosol. dimethyallyl diphosphate:NADP+ oxidoreductase (EC 1.17.1.2), encoded by FLUTA_RS19705.
- Isopentenyldiphosphate <=> DMAPP in the cytosol. Isopentenyl-diphosphate delta3-delta2-isomerase (EC 5.3.3.2), encoded by FLUTA_RS04695 or FLUTA_RS16100.
- Isopentenyldiphosphate + DMAPP => PPi + H+ + Geranyldiphosphate in the cytosol. Dimethylallyl-diphosphate:isopentenyl-diphosphate (EC 2.5.1.1), encoded by FLUTA_RS04525 and FLUTA_RS16075.
- Isopentenyldiphosphate + Geranyldiphosphate => PPi + H+ + Farnesyldiphosphate in the cytosol. Geranyl-diphosphate:isopentenyl-diphosphate geranyltrans-transferase (EC 2.5.1.10), encoded by FLUTA_RS04525 and FLUTA_RS16075.
- Isopentenyldiphosphate + Farnesyldiphosphate => PPi + H+ + Geranylgeranyl diphosphate in the cytosol. trans,trans-Farnesyl-diphosphate:isopentenyl-diphosphate farnesyltranstransferase (EC 2.5.1.29), encoded by FLUTA_RS04525 and FLUTA_RS16075.
- 8 Isopentenyldiphosphate + Farnesyldiphosphate <=> 8 PPi + 8 H+ + Bactoprenyl diphosphate in the cytosol. Undecaprenyl diphosphate synthase (EC 2.5.1.31), encoded by FLUTA_RS05585.
- 3 Isopentenyldiphosphate + Farnesyldiphosphate => 3 PPi + 3 H+ + all-trans-Hexaprenyl diphosphate in the cytosol. (2E,6E)-farnesyl-diphosphate:isopentenyl-diphosphate farnesyltranstransferase (adding 3 isopentenyl units) (EC 2.5.1.83), no gene assigned.
- NADP + 2-C-methyl-D-erythritol4-phosphate <=> NADPH + H+ + 1-deoxy-D-xylulose5-phosphate in the cytosol. 1-Deoxy-D-xylulose-5-phosphate isomeroreductase (EC 1.1.1.267), encoded by FLUTA_RS08090.
- NADH + H+ + 1-Hydroxy-2-methyl-2-butenyl 4-diphosphate => H2O + NAD + DMAPP in the cytosol. 1-hydroxy-2-methyl-2-(E)-butenyl 4-diphosphate reductase (dmpp) (EC 1.17.1.2), encoded by FLUTA_RS19705.
- ATP + 5-diphosphomevalonate => ADP + Phosphate + CO2 + Isopentenyldiphosphate in the cytosol. ATP:(R)-5-diphosphomevalonate carboxy-lyase (adding ATP; isopentenyl-diphosphate-forming) (EC 4.1.1.33), encoded by FLUTA_RS16085.
- NADH + H+ + 1-Hydroxy-2-methyl-2-butenyl 4-diphosphate => H2O + NAD + Isopentenyldiphosphate in the cytosol. isopentenyl-diphosphate:NAD+ oxidoreductase (EC 1.17.1.2), encoded by FLUTA_RS19705.
- CTP + 2-C-methyl-D-erythritol4-phosphate <=> PPi + 4--cytidine5-diphospho-2-C-methyl-D-erythritol in the cytosol. CTP: 2-C-Methyl-D-erythritol 4-phosphate cytidylyltransferase (EC 2.7.7.60), encoded by FLUTA_RS08605.
- ATP + 4--cytidine5-diphospho-2-C-methyl-D-erythritol <=> ADP + H+ + 2-phospho-4--cytidine5-diphospho-2-C-methyl-D-erythritol in the cytosol. ATP:4-(Cytidine 5'-diphospho)-2-C-methyl-D-erythritol 2-phosphotransferase (EC 2.7.1.148), encoded by FLUTA_RS03075.
- 2-phospho-4--cytidine5-diphospho-2-C-methyl-D-erythritol <=> CMP + 2-C-methyl-D-erythritol2-4-cyclodiphosphate in the cytosol. 2-Phospho-4-(cytidine 5'-diphospho)-2-C-methyl-D-erythritol CMP-lyase (cyclizing) (EC 4.6.1.12), encoded by FLUTA_RS12815.
- NADPH + H+ + 1-Hydroxy-2-methyl-2-butenyl 4-diphosphate => H2O + NADP + Isopentenyldiphosphate in the cytosol. isopentenyl-diphosphate:NAD(P)+ oxidoreductase (EC 1.17.1.2), encoded by FLUTA_RS19705.

Genes: FLUTA_RS19705, FLUTA_RS04525, FLUTA_RS16075, FLUTA_RS08090, FLUTA_RS04695, FLUTA_RS16100, FLUTA_RS12815, FLUTA_RS03075, FLUTA_RS16085, FLUTA_RS08605, FLUTA_RS05585

Subsystem: Terpenoid backbone biosynthesis